Fructose and mannose metabolism in Anaerotruncus sp. CAG:528
Subsystem of 1262700.0 (lanl/friendlyNets), a genome-scale metabolic model of Anaerotruncus sp. CAG:528. It holds 6 reactions and 7 genes.
The model file names no subsystems; reactions are grouped by the subsystem or pathway that their identifiers have in BiGG, VMH, KEGG or MetaCyc, so a group may be only a fragment of its pathway.

- ATP + D-fructose-1-phosphate → ADP + H+ + D-fructose-1,6-bisphosphate in the cytosol. ATP:D-fructose-1-phosphate 6-phosphotransferase (EC 2.7.1.56), encoded by CDA13260.1.
- D-fructose-1-phosphate ⇌ D-Glyceraldehyde + Glycerone-phosphate in the cytosol. D-Fructose 1-phosphate D-glyceraldehyde-3-phosphate-lyase (EC 4.1.2.13), encoded by CDA13118.1.
- L-Fuculose1-phosphate ⇌ L-Lactaldehyde + Glycerone-phosphate in the cytosol. L-Fuculose-1-phosphate lactaldehyde-lyase (EC 4.1.2.17), encoded by CDA11895.1.
- L-Fucose ⇌ L-Fuculose in the cytosol. L-fucose aldose-ketose-isomerase (EC 5.3.1.25, 5.3.1.3), encoded by CDA11893.1.
- L-Fuculose + ATP → L-Fuculose1-phosphate + ADP + H+ in the cytosol. ATP:L-fuculose 1-phosphotransferase (EC 2.7.1.51), encoded by CDA11894.1.
- D-mannose-6-phosphate ⇌ D-Mannose1-phosphate in the cytosol. D-Mannose 6-phosphate 1,6-phosphomutase (EC 5.4.2.8), encoded by CDA13508.1 or CDA12218.1.